Pathway: Metabolic pathways - Pikeienuella piscinae (part 1 of 8)
KEGG pathway hdh01100
Organism: Pikeienuella piscinae (Prokaryotes > Bacteria > Alphaproteobacteria > Pikeienuella)
Projected from a reference pathway through KEGG orthologs, so not all of it need apply to this organism.
Class: Pathway map

Fatty acid biosynthesis, elongation (module M00083, complete in this genome):
Step 1: Acetyl-[acyl-carrier protein] + Malonyl-[acyl-carrier protein] <=> Acetoacetyl-[acp]. Acetyl-[acyl-carrier protein] + Malonyl-[acyl-carrier protein] <=> Acetoacetyl-[acp] + CO2 + Acyl-carrier protein (R04355, EC 2.3.1.179, 2.3.1.41). Catalysed by 3-oxoacyl-[acyl-carrier-protein] synthase I: fabB (G5B40_13535); 3-oxoacyl-[acyl-carrier-protein] synthase II: fabF (G5B40_03155).
Step 2: Acetoacetyl-[acp] <=> (3R)-3-Hydroxybutanoyl-[acyl-carrier protein]. (3R)-3-Hydroxybutanoyl-[acyl-carrier protein] + NADP+ <=> Acetoacetyl-[acp] + NADPH + H+ (R04533, EC 1.1.1.100). Catalysed by 3-oxoacyl-[acyl-carrier protein] reductase: fabG (G5B40_03165), G5B40_06745, G5B40_06785, G5B40_07340, G5B40_17180.
Step 3: (3R)-3-Hydroxybutanoyl-[acyl-carrier protein] <=> But-2-enoyl-[acyl-carrier protein]. (3R)-3-Hydroxybutanoyl-[acyl-carrier protein] <=> But-2-enoyl-[acyl-carrier protein] + H2O (R04428, EC 4.2.1.59). Catalysed by 3-hydroxyacyl-[acyl-carrier protein] dehydratase / trans-2-decenoyl-[acyl-carrier protein] isomerase: fabA (G5B40_13540); 3-hydroxyacyl-[acyl-carrier-protein] dehydratase: fabZ (G5B40_11800).
Step 4: But-2-enoyl-[acyl-carrier protein] <=> Butyryl-[acp]. Butyryl-[acp] + NAD+ <=> But-2-enoyl-[acyl-carrier protein] + NADH + H+ (R04429, EC 1.3.1.9). Catalysed by enoyl-[acyl-carrier protein] reductase I: fabI (G5B40_01410), fabI (G5B40_04355), G5B40_13530. Alternatively: Butyryl-[acp] + NADP+ <=> But-2-enoyl-[acyl-carrier protein] + NADPH + H+ (R04430, EC 1.3.1.10). Catalysed by enoyl-[acyl-carrier protein] reductase I: fabI, G5B40_13530.
Step 5: Butyryl-[acp] + Malonyl-[acyl-carrier protein] <=> 3-Oxohexanoyl-[acp]. Butyryl-[acp] + Malonyl-[acyl-carrier protein] <=> 3-Oxohexanoyl-[acp] + CO2 + Acyl-carrier protein (R04952, EC 2.3.1.179, 2.3.1.41). Catalysed by 3-oxoacyl-[acyl-carrier-protein] synthase I: fabB; 3-oxoacyl-[acyl-carrier-protein] synthase II: fabF.
Step 6: 3-Oxohexanoyl-[acp] <=> (3R)-3-Hydroxyhexanoyl-[acyl-carrier protein]. (3R)-3-Hydroxyhexanoyl-[acyl-carrier protein] + NADP+ <=> 3-Oxohexanoyl-[acp] + NADPH + H+ (R04953, EC 1.1.1.100). Catalysed by 3-oxoacyl-[acyl-carrier protein] reductase: fabG, G5B40_06745, G5B40_06785, G5B40_07340, G5B40_17180.
Step 7: (3R)-3-Hydroxyhexanoyl-[acyl-carrier protein] <=> trans-Hex-2-enoyl-[acp]. (3R)-3-Hydroxyhexanoyl-[acyl-carrier protein] <=> trans-Hex-2-enoyl-[acp] + H2O (R04954, EC 4.2.1.59). Catalysed by 3-hydroxyacyl-[acyl-carrier protein] dehydratase / trans-2-decenoyl-[acyl-carrier protein] isomerase: fabA; 3-hydroxyacyl-[acyl-carrier-protein] dehydratase: fabZ.
Step 8: trans-Hex-2-enoyl-[acp] <=> Hexanoyl-[acp]. Hexanoyl-[acp] + NAD+ <=> trans-Hex-2-enoyl-[acp] + NADH + H+ (R04955, EC 1.3.1.9). Catalysed by enoyl-[acyl-carrier protein] reductase I: fabI, G5B40_13530. Alternatively: Hexanoyl-[acp] + NADP+ <=> trans-Hex-2-enoyl-[acp] + NADPH + H+ (R04956, EC 1.3.1.10). Catalysed by enoyl-[acyl-carrier protein] reductase I: fabI, G5B40_13530.
Step 9: Hexanoyl-[acp] + Malonyl-[acyl-carrier protein] <=> 3-Oxooctanoyl-[acp]. Hexanoyl-[acp] + Malonyl-[acyl-carrier protein] <=> 3-Oxooctanoyl-[acp] + CO2 + Acyl-carrier protein (R04957, EC 2.3.1.179, 2.3.1.41). Catalysed by 3-oxoacyl-[acyl-carrier-protein] synthase I: fabB; 3-oxoacyl-[acyl-carrier-protein] synthase II: fabF.
Step 10: 3-Oxooctanoyl-[acp] <=> (3R)-3-Hydroxyoctanoyl-[acyl-carrier protein]. (3R)-3-Hydroxyoctanoyl-[acyl-carrier protein] + NADP+ <=> 3-Oxooctanoyl-[acp] + NADPH + H+ (R04536, EC 1.1.1.100). Catalysed by 3-oxoacyl-[acyl-carrier protein] reductase: fabG, G5B40_06745, G5B40_06785, G5B40_07340, G5B40_17180.
Step 11: (3R)-3-Hydroxyoctanoyl-[acyl-carrier protein] <=> trans-Oct-2-enoyl-[acp]. (3R)-3-Hydroxyoctanoyl-[acyl-carrier protein] <=> trans-Oct-2-enoyl-[acp] + H2O (R04537, EC 4.2.1.59). Catalysed by 3-hydroxyacyl-[acyl-carrier protein] dehydratase / trans-2-decenoyl-[acyl-carrier protein] isomerase: fabA; 3-hydroxyacyl-[acyl-carrier-protein] dehydratase: fabZ.
Step 12: trans-Oct-2-enoyl-[acp] <=> Octanoyl-[acp]. Octanoyl-[acp] + NAD+ <=> trans-Oct-2-enoyl-[acp] + NADH + H+ (R04958, EC 1.3.1.9). Catalysed by enoyl-[acyl-carrier protein] reductase I: fabI, G5B40_13530. Alternatively: Octanoyl-[acp] + NADP+ <=> trans-Oct-2-enoyl-[acp] + NADPH + H+ (R04959, EC 1.3.1.10). Catalysed by enoyl-[acyl-carrier protein] reductase I: fabI, G5B40_13530.
Step 13: Octanoyl-[acp] + Malonyl-[acyl-carrier protein] <=> 3-Oxodecanoyl-[acp]. Octanoyl-[acp] + Malonyl-[acyl-carrier protein] <=> 3-Oxodecanoyl-[acp] + CO2 + Acyl-carrier protein (R04960, EC 2.3.1.179, 2.3.1.41). Catalysed by 3-oxoacyl-[acyl-carrier-protein] synthase I: fabB; 3-oxoacyl-[acyl-carrier-protein] synthase II: fabF.
Step 14: 3-Oxodecanoyl-[acp] <=> (3R)-3-Hydroxydecanoyl-[acyl-carrier protein]. (3R)-3-Hydroxydecanoyl-[acyl-carrier protein] + NADP+ <=> 3-Oxodecanoyl-[acp] + NADPH (R04534, EC 1.1.1.100). Catalysed by 3-oxoacyl-[acyl-carrier protein] reductase: fabG, G5B40_06745, G5B40_06785, G5B40_07340, G5B40_17180.
Step 15: (3R)-3-Hydroxydecanoyl-[acyl-carrier protein] <=> trans-Dec-2-enoyl-[acp]. (3R)-3-Hydroxydecanoyl-[acyl-carrier protein] <=> trans-Dec-2-enoyl-[acp] + H2O (R04535, EC 4.2.1.59). Catalysed by 3-hydroxyacyl-[acyl-carrier protein] dehydratase / trans-2-decenoyl-[acyl-carrier protein] isomerase: fabA; 3-hydroxyacyl-[acyl-carrier-protein] dehydratase: fabZ.
Step 16: trans-Dec-2-enoyl-[acp] <=> Decanoyl-[acp]. Decanoyl-[acp] + NAD+ <=> trans-Dec-2-enoyl-[acp] + NADH + H+ (R04961, EC 1.3.1.9). Catalysed by enoyl-[acyl-carrier protein] reductase I: fabI, G5B40_13530. Alternatively: Decanoyl-[acp] + NADP+ <=> trans-Dec-2-enoyl-[acp] + NADPH + H+ (R04962, EC 1.3.1.10). Catalysed by enoyl-[acyl-carrier protein] reductase I: fabI, G5B40_13530.
Step 17: Decanoyl-[acp] + Malonyl-[acyl-carrier protein] <=> 3-Oxododecanoyl-[acp]. Decanoyl-[acp] + Malonyl-[acyl-carrier protein] <=> 3-Oxododecanoyl-[acp] + CO2 + Acyl-carrier protein (R04963, EC 2.3.1.179, 2.3.1.41). Catalysed by 3-oxoacyl-[acyl-carrier-protein] synthase I: fabB; 3-oxoacyl-[acyl-carrier-protein] synthase II: fabF.
Step 18: 3-Oxododecanoyl-[acp] <=> (3R)-3-Hydroxydodecanoyl-[acyl-carrier protein]. (3R)-3-Hydroxydodecanoyl-[acyl-carrier protein] + NADP+ <=> 3-Oxododecanoyl-[acp] + NADPH + H+ (R04964, EC 1.1.1.100). Catalysed by 3-oxoacyl-[acyl-carrier protein] reductase: fabG, G5B40_06745, G5B40_06785, G5B40_07340, G5B40_17180.
Step 19: (3R)-3-Hydroxydodecanoyl-[acyl-carrier protein] <=> trans-Dodec-2-enoyl-[acp]. (3R)-3-Hydroxydodecanoyl-[acyl-carrier protein] <=> trans-Dodec-2-enoyl-[acp] + H2O (R04965, EC 4.2.1.59). Catalysed by 3-hydroxyacyl-[acyl-carrier protein] dehydratase / trans-2-decenoyl-[acyl-carrier protein] isomerase: fabA; 3-hydroxyacyl-[acyl-carrier-protein] dehydratase: fabZ.
Step 20: trans-Dodec-2-enoyl-[acp] <=> Dodecanoyl-[acyl-carrier protein]. Dodecanoyl-[acyl-carrier protein] + NAD+ <=> trans-Dodec-2-enoyl-[acp] + NADH + H+ (R04724, EC 1.3.1.9). Catalysed by enoyl-[acyl-carrier protein] reductase I: fabI, G5B40_13530. Alternatively: Dodecanoyl-[acyl-carrier protein] + NADP+ <=> trans-Dodec-2-enoyl-[acp] + NADPH + H+ (R04725, EC 1.3.1.10). Catalysed by enoyl-[acyl-carrier protein] reductase I: fabI, G5B40_13530.
Step 21: Dodecanoyl-[acyl-carrier protein] + Malonyl-[acyl-carrier protein] <=> 3-Oxotetradecanoyl-[acp]. Dodecanoyl-[acyl-carrier protein] + Malonyl-[acyl-carrier protein] <=> 3-Oxotetradecanoyl-[acp] + CO2 + Acyl-carrier protein (R04726, EC 2.3.1.179, 2.3.1.41). Catalysed by 3-oxoacyl-[acyl-carrier-protein] synthase I: fabB; 3-oxoacyl-[acyl-carrier-protein] synthase II: fabF.
Step 22: 3-Oxotetradecanoyl-[acp] <=> (3R)-3-Hydroxytetradecanoyl-[acyl-carrier protein]. (3R)-3-Hydroxytetradecanoyl-[acyl-carrier protein] + NADP+ <=> 3-Oxotetradecanoyl-[acp] + NADPH + H+ (R04566, EC 1.1.1.100). Catalysed by 3-oxoacyl-[acyl-carrier protein] reductase: fabG, G5B40_06745, G5B40_06785, G5B40_07340, G5B40_17180.
Step 23: (3R)-3-Hydroxytetradecanoyl-[acyl-carrier protein] <=> trans-Tetradec-2-enoyl-[acp]. (3R)-3-Hydroxytetradecanoyl-[acyl-carrier protein] <=> trans-Tetradec-2-enoyl-[acp] + H2O (R04568, EC 4.2.1.59). Catalysed by 3-hydroxyacyl-[acyl-carrier protein] dehydratase / trans-2-decenoyl-[acyl-carrier protein] isomerase: fabA; 3-hydroxyacyl-[acyl-carrier-protein] dehydratase: fabZ.
Step 24: trans-Tetradec-2-enoyl-[acp] <=> Tetradecanoyl-[acp]. Tetradecanoyl-[acp] + NAD+ <=> trans-Tetradec-2-enoyl-[acp] + NADH + H+ (R04966, EC 1.3.1.9). Catalysed by enoyl-[acyl-carrier protein] reductase I: fabI, G5B40_13530. Alternatively: Tetradecanoyl-[acp] + NADP+ <=> trans-Tetradec-2-enoyl-[acp] + NADPH + H+ (R04967, EC 1.3.1.10). Catalysed by enoyl-[acyl-carrier protein] reductase I: fabI, G5B40_13530.
Step 25: Tetradecanoyl-[acp] + Malonyl-[acyl-carrier protein] <=> 3-Oxohexadecanoyl-[acp]. Tetradecanoyl-[acp] + Malonyl-[acyl-carrier protein] <=> 3-Oxohexadecanoyl-[acp] + CO2 + Acyl-carrier protein (R04968, EC 2.3.1.179, 2.3.1.41). Catalysed by 3-oxoacyl-[acyl-carrier-protein] synthase I: fabB; 3-oxoacyl-[acyl-carrier-protein] synthase II: fabF.
Step 26: 3-Oxohexadecanoyl-[acp] <=> (3R)-3-Hydroxypalmitoyl-[acyl-carrier protein]. (3R)-3-Hydroxypalmitoyl-[acyl-carrier protein] + NADP+ <=> 3-Oxohexadecanoyl-[acp] + NADPH + H+ (R04543, EC 1.1.1.100). Catalysed by 3-oxoacyl-[acyl-carrier protein] reductase: fabG, G5B40_06745, G5B40_06785, G5B40_07340, G5B40_17180.
Step 27: (3R)-3-Hydroxypalmitoyl-[acyl-carrier protein] <=> trans-Hexadec-2-enoyl-[acp]. (3R)-3-Hydroxypalmitoyl-[acyl-carrier protein] <=> trans-Hexadec-2-enoyl-[acp] + H2O (R04544, EC 4.2.1.59). Catalysed by 3-hydroxyacyl-[acyl-carrier protein] dehydratase / trans-2-decenoyl-[acyl-carrier protein] isomerase: fabA; 3-hydroxyacyl-[acyl-carrier-protein] dehydratase: fabZ.
Step 28: trans-Hexadec-2-enoyl-[acp] <=> Hexadecanoyl-[acp]. Hexadecanoyl-[acp] + NAD+ <=> trans-Hexadec-2-enoyl-[acp] + NADH + H+ (R04969, EC 1.3.1.9). Catalysed by enoyl-[acyl-carrier protein] reductase I: fabI, G5B40_13530. Alternatively: Hexadecanoyl-[acp] + NADP+ <=> trans-Hexadec-2-enoyl-[acp] + NADPH + H+ (R04970, EC 1.3.1.10). Catalysed by enoyl-[acyl-carrier protein] reductase I: fabI, G5B40_13530.

beta-Oxidation (module M00087, complete in this genome):
Step 1: Palmitoyl-CoA <=> trans-Hexadec-2-enoyl-CoA. Palmitoyl-CoA + FAD <=> trans-Hexadec-2-enoyl-CoA + FADH2 (R01279, EC 1.3.8.7, 1.3.99.-). Catalysed by acyl-CoA dehydrogenase: G5B40_03915, G5B40_05935, G5B40_05945, G5B40_12545, G5B40_13420, G5B40_18140, G5B40_19685; acyl-CoA dehydrogenase: G5B40_00655.
Step 2: trans-Hexadec-2-enoyl-CoA <=> (S)-3-Hydroxyhexadecanoyl-CoA. (S)-3-Hydroxyhexadecanoyl-CoA <=> trans-Hexadec-2-enoyl-CoA + H2O (R04738, EC 4.2.1.17). Catalysed by enoyl-CoA hydratase: G5B40_19600; 3-hydroxyacyl-CoA dehydrogenase / enoyl-CoA hydratase / 3-hydroxybutyryl-CoA epimerase: G5B40_12060, G5B40_12530.
Step 3: (S)-3-Hydroxyhexadecanoyl-CoA <=> 3-Oxopalmitoyl-CoA. (S)-3-Hydroxyhexadecanoyl-CoA + NAD+ <=> 3-Oxopalmitoyl-CoA + NADH + H+ (R04737, EC 1.1.1.35). Catalysed by 3-hydroxyacyl-CoA dehydrogenase / enoyl-CoA hydratase / 3-hydroxybutyryl-CoA epimerase: G5B40_12060, G5B40_12530; 3-hydroxyacyl-CoA dehydrogenase: G5B40_13145, G5B40_15980.
Step 4: 3-Oxopalmitoyl-CoA <=> Tetradecanoyl-CoA + Acetyl-CoA. Reaction R03991. No gene is listed for this step.
Step 5: Tetradecanoyl-CoA <=> trans-Tetradec-2-enoyl-CoA. Tetradecanoyl-CoA + FAD <=> trans-Tetradec-2-enoyl-CoA + FADH2 (R03990, EC 1.3.8.7, 1.3.99.-). Catalysed by acyl-CoA dehydrogenase: G5B40_03915, G5B40_05935, G5B40_05945, G5B40_12545, G5B40_13420, G5B40_18140, G5B40_19685; acyl-CoA dehydrogenase: G5B40_00655.
Step 6: trans-Tetradec-2-enoyl-CoA <=> (S)-3-Hydroxytetradecanoyl-CoA. (S)-3-Hydroxytetradecanoyl-CoA <=> trans-Tetradec-2-enoyl-CoA + H2O (R04740, EC 4.2.1.17). Catalysed by enoyl-CoA hydratase: G5B40_19600; 3-hydroxyacyl-CoA dehydrogenase / enoyl-CoA hydratase / 3-hydroxybutyryl-CoA epimerase: G5B40_12060, G5B40_12530.
Step 7: (S)-3-Hydroxytetradecanoyl-CoA <=> 3-Oxotetradecanoyl-CoA. (S)-3-Hydroxytetradecanoyl-CoA + NAD+ <=> 3-Oxotetradecanoyl-CoA + NADH (R04739, EC 1.1.1.35). Catalysed by 3-hydroxyacyl-CoA dehydrogenase / enoyl-CoA hydratase / 3-hydroxybutyryl-CoA epimerase: G5B40_12060, G5B40_12530; 3-hydroxyacyl-CoA dehydrogenase: G5B40_13145, G5B40_15980.
Step 8: 3-Oxotetradecanoyl-CoA <=> Lauroyl-CoA + Acetyl-CoA. Reaction R03858. No gene is listed for this step.
Step 9: Lauroyl-CoA <=> 2-trans-Dodecenoyl-CoA. Lauroyl-CoA + FAD <=> 2-trans-Dodecenoyl-CoA + FADH2 (R03857, EC 1.3.8.7, 1.3.99.-). Catalysed by acyl-CoA dehydrogenase: G5B40_03915, G5B40_05935, G5B40_05945, G5B40_12545, G5B40_13420, G5B40_18140, G5B40_19685; acyl-CoA dehydrogenase: G5B40_00655.
Step 10: 2-trans-Dodecenoyl-CoA <=> (S)-3-Hydroxydodecanoyl-CoA. (S)-3-Hydroxydodecanoyl-CoA <=> 2-trans-Dodecenoyl-CoA + H2O (R04170, EC 4.2.1.17). Catalysed by enoyl-CoA hydratase: G5B40_19600; 3-hydroxyacyl-CoA dehydrogenase / enoyl-CoA hydratase / 3-hydroxybutyryl-CoA epimerase: G5B40_12060, G5B40_12530.
Step 11: (S)-3-Hydroxydodecanoyl-CoA <=> 3-Oxododecanoyl-CoA. (S)-3-Hydroxydodecanoyl-CoA + NAD+ <=> 3-Oxododecanoyl-CoA + NADH + H+ (R04741, EC 1.1.1.35). Catalysed by 3-hydroxyacyl-CoA dehydrogenase / enoyl-CoA hydratase / 3-hydroxybutyryl-CoA epimerase: G5B40_12060, G5B40_12530; 3-hydroxyacyl-CoA dehydrogenase: G5B40_13145, G5B40_15980.
Step 12: 3-Oxododecanoyl-CoA <=> Decanoyl-CoA + Acetyl-CoA. Reaction R04742. No gene is listed for this step.
Step 13: Decanoyl-CoA <=> trans-Dec-2-enoyl-CoA. Decanoyl-CoA + FAD <=> trans-Dec-2-enoyl-CoA + FADH2 (R04754, EC 1.3.8.7, 1.3.99.-). Catalysed by acyl-CoA dehydrogenase: G5B40_03915, G5B40_05935, G5B40_05945, G5B40_12545, G5B40_13420, G5B40_18140, G5B40_19685; acyl-CoA dehydrogenase: G5B40_00655.
Step 14: trans-Dec-2-enoyl-CoA <=> (S)-Hydroxydecanoyl-CoA. (S)-Hydroxydecanoyl-CoA <=> trans-Dec-2-enoyl-CoA + H2O (R04744, EC 4.2.1.17). Catalysed by enoyl-CoA hydratase: G5B40_19600; 3-hydroxyacyl-CoA dehydrogenase / enoyl-CoA hydratase / 3-hydroxybutyryl-CoA epimerase: G5B40_12060, G5B40_12530.
Step 15: (S)-Hydroxydecanoyl-CoA <=> 3-Oxodecanoyl-CoA. (S)-Hydroxydecanoyl-CoA + NAD+ <=> 3-Oxodecanoyl-CoA + NADH + H+ (R04743, EC 1.1.1.35). Catalysed by 3-hydroxyacyl-CoA dehydrogenase: G5B40_13145, G5B40_15980.
Step 16: 3-Oxodecanoyl-CoA <=> Octanoyl-CoA + Acetyl-CoA. Reaction R03778. No gene is listed for this step.
Step 17: Octanoyl-CoA <=> trans-Oct-2-enoyl-CoA. Octanoyl-CoA + FAD <=> trans-Oct-2-enoyl-CoA + FADH2 (R03777, EC 1.3.8.7, 1.3.99.-). Catalysed by acyl-CoA dehydrogenase: G5B40_03915, G5B40_05935, G5B40_05945, G5B40_12545, G5B40_13420, G5B40_18140, G5B40_19685; acyl-CoA dehydrogenase: G5B40_00655.
Step 18: trans-Oct-2-enoyl-CoA <=> (S)-3-Hydroxyoctanoyl-CoA. (S)-3-Hydroxyoctanoyl-CoA <=> trans-Oct-2-enoyl-CoA + H2O (R04746, EC 4.2.1.17). Catalysed by enoyl-CoA hydratase: G5B40_19600; 3-hydroxyacyl-CoA dehydrogenase / enoyl-CoA hydratase / 3-hydroxybutyryl-CoA epimerase: G5B40_12060, G5B40_12530.
Step 19: (S)-3-Hydroxyoctanoyl-CoA <=> 3-Oxooctanoyl-CoA. (S)-3-Hydroxyoctanoyl-CoA + NAD+ <=> 3-Oxooctanoyl-CoA + NADH + H+ (R04745, EC 1.1.1.35). Catalysed by 3-hydroxyacyl-CoA dehydrogenase / enoyl-CoA hydratase / 3-hydroxybutyryl-CoA epimerase: G5B40_12060, G5B40_12530; 3-hydroxyacyl-CoA dehydrogenase: G5B40_13145, G5B40_15980.
Step 20: 3-Oxooctanoyl-CoA <=> Hexanoyl-CoA + Acetyl-CoA. Reaction R04747. No gene is listed for this step.
Step 21: Hexanoyl-CoA <=> trans-Hex-2-enoyl-CoA. Hexanoyl-CoA + FAD <=> trans-Hex-2-enoyl-CoA + FADH2 (R04751, EC 1.3.8.1, 1.3.8.7, 1.3.99.-). Catalysed by butyryl-CoA dehydrogenase: G5B40_11670; acyl-CoA dehydrogenase: G5B40_03915, G5B40_05935, G5B40_05945, G5B40_12545, G5B40_13420, G5B40_18140, G5B40_19685; acyl-CoA dehydrogenase: G5B40_00655.
Step 22: trans-Hex-2-enoyl-CoA <=> (S)-Hydroxyhexanoyl-CoA. (S)-Hydroxyhexanoyl-CoA <=> trans-Hex-2-enoyl-CoA + H2O (R04749, EC 4.2.1.17). Catalysed by enoyl-CoA hydratase: G5B40_19600; 3-hydroxyacyl-CoA dehydrogenase / enoyl-CoA hydratase / 3-hydroxybutyryl-CoA epimerase: G5B40_12060, G5B40_12530.
Step 23: (S)-Hydroxyhexanoyl-CoA <=> 3-Oxohexanoyl-CoA. (S)-Hydroxyhexanoyl-CoA + NAD+ <=> 3-Oxohexanoyl-CoA + NADH + H+ (R04748, EC 1.1.1.35). Catalysed by 3-hydroxyacyl-CoA dehydrogenase / enoyl-CoA hydratase / 3-hydroxybutyryl-CoA epimerase: G5B40_12060, G5B40_12530; 3-hydroxyacyl-CoA dehydrogenase: G5B40_13145, G5B40_15980.
Step 24: 3-Oxohexanoyl-CoA <=> Butanoyl-CoA + Acetyl-CoA. Acetyl-CoA + Butanoyl-CoA <=> CoA + 3-Oxohexanoyl-CoA (R01177, EC 2.3.1.9). Catalysed by acetyl-CoA C-acetyltransferase: G5B40_00445, G5B40_05890, G5B40_10485, G5B40_12055, G5B40_12535, G5B40_13505.
Step 25: Butanoyl-CoA <=> Crotonoyl-CoA. Butanoyl-CoA + FAD <=> FADH2 + Crotonoyl-CoA (R01175, EC 1.3.8.1, 1.3.8.7, 1.3.99.-). Catalysed by butyryl-CoA dehydrogenase: G5B40_11670; acyl-CoA dehydrogenase: G5B40_03915, G5B40_05935, G5B40_05945, G5B40_12545, G5B40_13420, G5B40_18140, G5B40_19685; acyl-CoA dehydrogenase: G5B40_00655.
Step 26: Crotonoyl-CoA <=> (S)-3-Hydroxybutanoyl-CoA. (S)-3-Hydroxybutanoyl-CoA <=> Crotonoyl-CoA + H2O (R03026, EC 4.2.1.150, 4.2.1.17). Catalysed by enoyl-CoA hydratase: G5B40_19600; short-chain-enoyl-CoA hydratase: G5B40_00615, G5B40_11675, G5B40_19755; 3-hydroxyacyl-CoA dehydrogenase / enoyl-CoA hydratase / 3-hydroxybutyryl-CoA epimerase: G5B40_12060, G5B40_12530.
Step 27: (S)-3-Hydroxybutanoyl-CoA <=> Acetoacetyl-CoA. (S)-3-Hydroxybutanoyl-CoA + NAD+ <=> Acetoacetyl-CoA + NADH + H+ (R01975, EC 1.1.1.35). Catalysed by 3-hydroxyacyl-CoA dehydrogenase / enoyl-CoA hydratase / 3-hydroxybutyryl-CoA epimerase: G5B40_12060, G5B40_12530; 3-hydroxyacyl-CoA dehydrogenase: G5B40_13145, G5B40_15980.
Step 28: Acetoacetyl-CoA <=> Acetyl-CoA. 2 Acetyl-CoA <=> CoA + Acetoacetyl-CoA (R00238, EC 2.3.1.9). Catalysed by acetyl-CoA C-acetyltransferase: G5B40_00445, G5B40_05890, G5B40_10485, G5B40_12055, G5B40_12535, G5B40_13505.

Ethylmalonyl pathway (module M00373, complete in this genome):
Step 1: Acetyl-CoA <=> Acetoacetyl-CoA. Reaction R00238 (G5B40_00445, G5B40_05890, G5B40_10485, G5B40_12055, G5B40_12535, G5B40_13505), as in step 28 of module M00087.
Step 2: Acetoacetyl-CoA <=> (R)-3-Hydroxybutanoyl-CoA. (R)-3-Hydroxybutanoyl-CoA + NADP+ <=> Acetoacetyl-CoA + NADPH + H+ (R01977, EC 1.1.1.36). Catalysed by acetoacetyl-CoA reductase: G5B40_10480.
Step 3: (R)-3-Hydroxybutanoyl-CoA <=> Crotonoyl-CoA. (R)-3-Hydroxybutanoyl-CoA <=> Crotonoyl-CoA + H2O (R03027, EC 4.2.1.55). Catalysed by 3-hydroxybutyryl-CoA dehydratase: G5B40_07035.
Step 4: Crotonoyl-CoA <=> (2S)-Ethylmalonyl-CoA. (2S)-Ethylmalonyl-CoA + NADP+ <=> Crotonoyl-CoA + CO2 + NADPH + H+ (R09291, EC 1.3.1.85). Catalysed by crotonyl-CoA carboxylase/reductase: ccrA (G5B40_19100).
Step 5: (2S)-Ethylmalonyl-CoA <=> (2R)-Ethylmalonyl-CoA (R09979, EC 5.1.99.1). Catalysed by methylmalonyl-CoA/ethylmalonyl-CoA epimerase: mce (G5B40_03340), G5B40_16005.
Step 6: (2R)-Ethylmalonyl-CoA <=> (2S)-Methylsuccinyl-CoA (R09292, EC 5.4.99.63). Catalysed by ethylmalonyl-CoA mutase: G5B40_19125.
Step 7: (2S)-Methylsuccinyl-CoA <=> 2-Methylfumaryl-CoA. (2S)-Methylsuccinyl-CoA + Electron-transferring flavoprotein <=> 2-Methylfumaryl-CoA + Reduced electron-transferring flavoprotein (R09293, EC 1.3.8.12). Catalysed by (2S)-methylsuccinyl-CoA dehydrogenase: G5B40_02075.
Step 8: 2-Methylfumaryl-CoA <=> L-erythro-3-Methylmalyl-CoA. L-erythro-3-Methylmalyl-CoA <=> 2-Methylfumaryl-CoA + H2O (R05076, EC 4.2.1.148). Catalysed by 2-methylfumaryl-CoA hydratase: G5B40_16095.
Step 9: L-erythro-3-Methylmalyl-CoA <=> Propanoyl-CoA + Glyoxylate. Propanoyl-CoA + Glyoxylate <=> L-erythro-3-Methylmalyl-CoA (R00934, EC 4.1.3.24). Catalysed by malyl-CoA/(S)-citramalyl-CoA lyase: G5B40_08975.
Step 10: Glyoxylate <=> L-Malyl-CoA. L-Malyl-CoA <=> Acetyl-CoA + Glyoxylate (R00473, EC 4.1.3.24). Catalysed by malyl-CoA/(S)-citramalyl-CoA lyase: G5B40_08975.
Step 11: L-Malyl-CoA <=> (S)-Malate. L-Malyl-CoA + H2O <=> (S)-Malate + CoA (R10612, EC 3.1.2.30). Catalysed by (3S)-malyl-CoA thioesterase: G5B40_16110.
Step 12: From the product of step 9: Propanoyl-CoA <=> (S)-Methylmalonyl-CoA. ATP + Propanoyl-CoA + HCO3- <=> ADP + Orthophosphate + (S)-Methylmalonyl-CoA (R01859, EC 6.4.1.3). Catalysed by propionyl-CoA carboxylase alpha subunit: G5B40_11075; propionyl-CoA carboxylase beta subunit: G5B40_11110.
Step 13: (S)-Methylmalonyl-CoA <=> (R)-Methylmalonyl-CoA. (R)-Methylmalonyl-CoA <=> (S)-Methylmalonyl-CoA (R02765, EC 5.1.99.1). Catalysed by methylmalonyl-CoA/ethylmalonyl-CoA epimerase: mce, G5B40_16005.
Step 14: (R)-Methylmalonyl-CoA <=> Succinyl-CoA (R00833, EC 5.4.99.2). Catalysed by methylmalonyl-CoA mutase: scpA (G5B40_11065).

Pentose phosphate pathway (Pentose phosphate cycle) (module M00004, complete in this genome):
Step 1: beta-D-Glucose 6-phosphate <=> D-Glucono-1,5-lactone 6-phosphate. beta-D-Glucose 6-phosphate + NADP+ <=> D-Glucono-1,5-lactone 6-phosphate + NADPH + H+ (R02736, EC 1.1.1.363, 1.1.1.49). Catalysed by glucose-6-phosphate 1-dehydrogenase: zwf (G5B40_07075). Alternatively: beta-D-Glucose 6-phosphate + NAD+ <=> D-Glucono-1,5-lactone 6-phosphate + NADH + H+ (R10907, EC 1.1.1.363). Catalysed by glucose-6-phosphate 1-dehydrogenase: zwf.
Step 2: D-Glucono-1,5-lactone 6-phosphate <=> 6-Phospho-D-gluconate. D-Glucono-1,5-lactone 6-phosphate + H2O <=> 6-Phospho-D-gluconate (R02035, EC 3.1.1.31). Catalysed by 6-phosphogluconolactonase: pgl (G5B40_07070).
Step 3: 6-Phospho-D-gluconate <=> D-Ribulose 5-phosphate. 6-Phospho-D-gluconate + NADP+ <=> D-Ribulose 5-phosphate + CO2 + NADPH + H+ (R01528, EC 1.1.1.44). Catalysed by 6-phosphogluconate dehydrogenase: gndA (G5B40_18050). Alternatively: 6-Phospho-D-gluconate + NAD+ <=> D-Ribulose 5-phosphate + CO2 + NADH + H+ (R10221, EC 1.1.1.343). Catalysed by 6-phosphogluconate dehydrogenase: gndA.
Step 4: D-Ribulose 5-phosphate <=> D-Xylulose 5-phosphate (R01529, EC 5.1.3.1). Catalysed by ribulose-phosphate 3-epimerase: G5B40_13335.
Step 5: From the product of step 3: D-Ribulose 5-phosphate <=> D-Ribose 5-phosphate. D-Ribose 5-phosphate <=> D-Ribulose 5-phosphate (R01056, EC 5.3.1.6). Catalysed by ribose 5-phosphate isomerase A: rpiA (G5B40_01950).
Step 6: D-Ribose 5-phosphate + D-Xylulose 5-phosphate <=> Sedoheptulose 7-phosphate + D-Glyceraldehyde 3-phosphate. Sedoheptulose 7-phosphate + D-Glyceraldehyde 3-phosphate <=> D-Ribose 5-phosphate + D-Xylulose 5-phosphate (R01641, EC 2.2.1.1). Catalysed by transketolase: tkt (G5B40_04830).
Step 7: Sedoheptulose 7-phosphate + D-Glyceraldehyde 3-phosphate <=> D-Erythrose 4-phosphate + D-Fructose 6-phosphate (R08575, EC 2.2.1.2). Catalysed by transaldolase: fsa (G5B40_17845).
Step 8: D-Erythrose 4-phosphate + D-Xylulose 5-phosphate <=> D-Fructose 6-phosphate + D-Glyceraldehyde 3-phosphate. D-Fructose 6-phosphate + D-Glyceraldehyde 3-phosphate <=> D-Erythrose 4-phosphate + D-Xylulose 5-phosphate (R01067, EC 2.2.1.1). Catalysed by transketolase: tkt.
Step 9: D-Fructose 6-phosphate <=> alpha-D-Glucose 6-phosphate. alpha-D-Glucose 6-phosphate <=> D-Fructose 6-phosphate (R13199, EC 5.3.1.9). Catalysed by glucose-6-phosphate isomerase: pgi (G5B40_10405).
Step 10: alpha-D-Glucose 6-phosphate <=> beta-D-Glucose 6-phosphate (R02739, EC 5.3.1.9). Catalysed by glucose-6-phosphate isomerase: pgi.

Citrate cycle (TCA cycle, Krebs cycle) (module M00009, complete in this genome):
Step 1: Acetyl-CoA + Oxaloacetate <=> Citrate. Citrate + CoA <=> Acetyl-CoA + H2O + Oxaloacetate (R00351, EC 2.3.3.1). Catalysed by citrate synthase: gltA (G5B40_11790), G5B40_18175, G5B40_18570.
Step 2: Citrate <=> Isocitrate. Citrate <=> cis-Aconitate + H2O (R01325, EC 4.2.1.3). Catalysed by aconitate hydratase: acnA (G5B40_13650). Then: Isocitrate <=> cis-Aconitate + H2O (R01900, EC 4.2.1.3). Catalysed by aconitate hydratase: acnA. Alternatively: Citrate <=> Isocitrate (R01324, EC 4.2.1.3). Catalysed by aconitate hydratase: acnA.
Step 3: Isocitrate <=> 2-Oxoglutarate. Isocitrate + NADP+ <=> Oxalosuccinate + NADPH + H+ (R01899, EC 1.1.1.42). Catalysed by isocitrate dehydrogenase: G5B40_00055. Then: Oxalosuccinate <=> 2-Oxoglutarate + CO2 (R00268, EC 1.1.1.42). Catalysed by isocitrate dehydrogenase: G5B40_00055. Alternatively: Isocitrate + NADP+ <=> 2-Oxoglutarate + CO2 + NADPH + H+ (R00267, EC 1.1.1.42). Catalysed by isocitrate dehydrogenase: G5B40_00055.
Step 4: 2-Oxoglutarate + Enzyme N6-(lipoyl)lysine => [Dihydrolipoyllysine-residue succinyltransferase] S-succinyldihydrolipoyllysine. 2-Oxoglutarate + Thiamin diphosphate <=> 3-Carboxy-1-hydroxypropyl-ThPP + CO2 (R00621, EC 1.2.4.2). Catalysed by 2-oxoglutarate dehydrogenase E1 component: G5B40_16140. Then: 3-Carboxy-1-hydroxypropyl-ThPP + Enzyme N6-(lipoyl)lysine <=> [Dihydrolipoyllysine-residue succinyltransferase] S-succinyldihydrolipoyllysine + Thiamin diphosphate (R03316, EC 1.2.4.2). Catalysed by 2-oxoglutarate dehydrogenase E1 component: G5B40_16140. Alternatively: 2-Oxoglutarate + Enzyme N6-(lipoyl)lysine <=> [Dihydrolipoyllysine-residue succinyltransferase] S-succinyldihydrolipoyllysine + CO2 (R01700, EC 1.2.4.2). Catalysed by 2-oxoglutarate dehydrogenase E1 component: G5B40_16140.
Step 5: [Dihydrolipoyllysine-residue succinyltransferase] S-succinyldihydrolipoyllysine => Succinyl-CoA + Enzyme N6-(dihydrolipoyl)lysine. Succinyl-CoA + Enzyme N6-(dihydrolipoyl)lysine <=> CoA + [Dihydrolipoyllysine-residue succinyltransferase] S-succinyldihydrolipoyllysine (R02570, EC 2.3.1.61). Catalysed by 2-oxoglutarate dehydrogenase E2 component (dihydrolipoamide succinyltransferase): odhB (G5B40_16145).
Step 6: Enzyme N6-(dihydrolipoyl)lysine <=> Enzyme N6-(lipoyl)lysine. Enzyme N6-(dihydrolipoyl)lysine + NAD+ <=> Enzyme N6-(lipoyl)lysine + NADH + H+ (R07618, EC 1.8.1.4). Catalysed by dihydrolipoyl dehydrogenase: lpdA (G5B40_02930), lpdA (G5B40_16160).
Step 7: Succinyl-CoA <=> Succinate. ATP + Succinate + CoA <=> ADP + Orthophosphate + Succinyl-CoA (R00405, EC 6.2.1.5). Catalysed by succinyl-CoA synthetase alpha subunit: G5B40_06105, sucD (G5B40_16135); succinyl-CoA synthetase beta subunit: G5B40_06100, sucC (G5B40_16125).
Step 8: Succinate <=> Fumarate. Quinone + Succinate <=> Hydroquinone + Fumarate (R02164, EC 1.3.5.1). Catalysed by succinate dehydrogenase flavoprotein subunit: G5B40_16080; succinate dehydrogenase iron-sulfur subunit: G5B40_16075; succinate dehydrogenase cytochrome b subunit: sdhC (G5B40_16090); succinate dehydrogenase membrane anchor subunit: sdhD (G5B40_16085).
Step 9: Fumarate <=> (S)-Malate. (S)-Malate <=> Fumarate + H2O (R01082, EC 4.2.1.2). Catalysed by fumarate hydratase, class II: fumC (G5B40_14060).
Step 10: (S)-Malate <=> Oxaloacetate. (S)-Malate + NAD+ <=> Oxaloacetate + NADH + H+ (R00342, EC 1.1.1.37). Catalysed by malate dehydrogenase: mdh (G5B40_16120).

Valine/isoleucine biosynthesis, pyruvate => valine / 2-oxobutanoate => isoleucine (module M00019, complete in this genome):
Step 1: Pyruvate <=> (S)-2-Acetolactate. (S)-2-Acetolactate + CO2 <=> 2 Pyruvate (R00226, EC 2.2.1.6). Catalysed by acetolactate synthase I/II/III large subunit: G5B40_02440, G5B40_07105, G5B40_09255, G5B40_09570, G5B40_09725, G5B40_11455, G5B40_12100, G5B40_13205, G5B40_13940, G5B40_16520, G5B40_17190, G5B40_18845; acetolactate synthase I/III small subunit: ilvN (G5B40_07100).
Step 2: (S)-2-Acetolactate <=> 3-Hydroxy-3-methyl-2-oxobutanoic acid (R05071, EC 1.1.1.86). Catalysed by ketol-acid reductoisomerase: ilvC (G5B40_05495).
Step 3: 3-Hydroxy-3-methyl-2-oxobutanoic acid => (R)-2,3-Dihydroxy-3-methylbutanoate. (R)-2,3-Dihydroxy-3-methylbutanoate + NADP+ <=> 3-Hydroxy-3-methyl-2-oxobutanoic acid + NADPH + H+ (R04440, EC 1.1.1.86). Catalysed by ketol-acid reductoisomerase: ilvC.
  Alternative to steps 2-3: (S)-2-Acetolactate => (R)-2,3-Dihydroxy-3-methylbutanoate. (R)-2,3-Dihydroxy-3-methylbutanoate + NADP+ <=> (S)-2-Acetolactate + NADPH + H+ (R04439, EC 1.1.1.86). Catalysed by ketol-acid reductoisomerase: ilvC.
Step 4: (R)-2,3-Dihydroxy-3-methylbutanoate <=> 3-Methyl-2-oxobutanoic acid. (R)-2,3-Dihydroxy-3-methylbutanoate <=> 3-Methyl-2-oxobutanoic acid + H2O (R04441, EC 4.2.1.9). Catalysed by dihydroxy-acid dehydratase: ilvD (G5B40_13965), ilvD (G5B40_17290).
Step 5: 3-Methyl-2-oxobutanoic acid <=> L-Valine. L-Valine + 2-Oxoglutarate <=> 3-Methyl-2-oxobutanoic acid + L-Glutamate (R01214, EC 2.6.1.42). Catalysed by branched-chain amino acid aminotransferase: G5B40_07565, G5B40_08625, G5B40_09335, G5B40_13305, G5B40_17700.
